reconC (gabrielatof/MCF7-Fn-MetabolicModel): Reactions with no subsystem
Organism: Homo sapiens
63 reactions and 33 genes.

- ATP(4-) + coenzyme A(4-) + fatty acid anion + 4 H+ → AMP(2-) + diphosphate(3-) + fatty acyl-CoA in the cytoplasm. R group phosphotase 3, no gene assigned.
- ATP(4-) + sedoheptulose 7-phosphate(2-) ⇌ ADP(3-) + H+ + sedoheptulose 1,7-bisphosphate(4-) in the cytoplasm. ATP:Sedoheptulose 7-phosphate 1-phosphotransferase EC:2.7.1.11, encoded by PFKL or PFKM or PFKP. PMID 4084320, 4272358.
- sedoheptulose 1,7-bisphosphate(4-) ⇌ glycerone phosphate(2-) + D-erythrose 4-phosphate(2-) in the cytoplasm. Sedoheptulose 1,7-bisphosphate D-glyceraldehyde-3-phosphate-lyase Carbon fixation EC:4.1.2.13, encoded by ALDOA or ALDOB or ALDOC. PMID 10214945, 2198022, 4052378, 4084320, 6952783.
- UTP(4-) + sedoheptulose 7-phosphate(2-) ⇌ H+ + UDP(3-) + sedoheptulose 1,7-bisphosphate(4-) in the cytoplasm. UTP:Sedoheptulose 7-phosphate 1-phosphotransferase EC:2.7.1.11, no gene assigned. PMID 11945275.
- CO2 + 5-amino-1-(5-phosphonato-D-ribosyl)imidazol-3-ium + ATP(4-) + L-aspartate(1-) ⇌ 2 H+ + ADP(3-) + phosphate + SAICAR(4-) in the cytoplasm. phosphoribosylaminoimidazole carboxylase / phosphoribosylaminoimidazolesuccinocarboxamide synthase, encoded by PAICS.
- H+ + 2-oxoadipate(2-) + lipoamide → CO2 + S(8)-glutaryldihydrolipoamide in the mitochondrion. 2-Oxoadipate:lipoamde 2-oxidoreductase(decarboxylating and acceptor-succinylating) Lysine degradation EC:1.2.4.2, encoded by OGDH. PMID 10676873.
- coenzyme A(4-) + S(8)-glutaryldihydrolipoamide → glutaryl-CoA(5-) + dihydrolipoamide in the mitochondrion. Glutaryl-CoA:dihydrolipoamide S-succinyltransferase Lysine degradation EC:2.3.1.61, encoded by DLST. PMID 9620315.
- succinyl-CoA(5-) + dihydrolipoamide ⇌ coenzyme A(4-) + S(8)-succinyldihydrolipoamide in the mitochondrion. succinyl-CoA:enzyme N6-(dihydrolipoyl)lysine S-succinyltransferase Citrate cycle (TCA cycle) EC:2.3.1.61, encoded by DLST. PMID 8076640, 9620315.
- H2O + NAD(1-) + coenzyme A(4-) + FAD + butyryl-CoA(4-) → H+ + NADH(2-) + FADH2(2-) + 2 acetyl-CoA(4-) in the mitochondrion. Beta oxidation of med/long chain fatty acid, encoded by (HADHA and HADHB and ACADL) or (HADHA and HADHB and ACADM) or (HADHA and HADHB and ACADS).
- dioxygen + palmitoyl-CoA(4-) + 2 Ferrocytochrome b5 ⇌ 2 H2O + 2 ferricytochrome b5 + palmitoleoyl-CoA(4-) in the cytoplasm. steroyl-CoA,hydrogen-donor:oxygen oxidoreductase Polyunsaturated fatty acid biosynthesis EC:1.14.19.1, encoded by SCD or SCD5. PMID 15907797, 17530838, 18286258.
- dioxygen + stearoyl-CoA(4-) + 2 Ferrocytochrome b5 ⇌ 2 H2O + oleoyl-CoA(4-) + 2 ferricytochrome b5 in the cytoplasm. steroyl-CoA,hydrogen-donor:oxygen oxidoreductase Polyunsaturated fatty acid biosynthesis EC:1.14.19.1, encoded by SCD or SCD5. PMID 15907797, 17530838, 18286258.
- propionyl-CoA(4-) + coenzyme Q10 → ubiquinol-10 + acryloyl-CoA(4-) in the mitochondrion. Propanoyl-CoA:(acceptor) 2,3-oxidoreductase beta-Alanine metabolism EC:1.3.3.6 EC:1.3.99.3, no gene assigned. PMID 10502673, 3597357, 4062874.
- fumarate(2-) [extracellular space] ⇌ fumarate(2-) [cytoplasm]. Fumarate transport, no gene assigned.
- 5'-xanthylate(2-) [extracellular space] ⇌ 5'-xanthylate(2-) [cytoplasm]. Xanthosine 5-phosphate transport, no gene assigned.
- fumarate(2-) ⇌ Fumarate in the extracellular space. EX_fum[e], no gene assigned.
- 5'-xanthylate(2-) ⇌ Xanthosine 5'-phosphate in the extracellular space. EX_xmp[e], no gene assigned.
- 0.941643 dATP(4-) [nucleus] + 0.674429 dCTP [nucleus] + 0.707 dGTP [nucleus] + 0.935071 dTTP(4-) [nucleus] → DNA component of biomass [cytoplasm]. DNA component of biomass, no gene assigned. PMID 23455439.
- 0.706 protein component of biomass + 0.014 DNA component of biomass + 0.058 RNA component of biomass + 0.071 carbohydrate component of biomass + 0.097 lipid component of biomass + 0.054 other component of biomass → Biomass: total in the cytoplasm. Generic human biomass reaction, no gene assigned. PMID 23455439.
- 0.925862 ATP(4-) + 0.673034 CTP(4-) + 0.622707 GTP(4-) + 0.921483 UTP(4-) → RNA component of biomass in the cytoplasm. RNA component of biomass, no gene assigned. PMID 23455439.
- 3.87592 D-glucopyranose 6-phosphate(2-) → carbohydrate component of biomass in the cytoplasm. carbohydrate component of biomass, no gene assigned. PMID 23455439.
- 0.21032 cholesterol + 0.120186 cardiolipin + 0.240361 1-phosphatidyl-1D-myo-inositol(1-) + 1.59237 phosphatidylcholine + 0.570866 phosphatidylethanolamine + 0.0300412 phosphatidylglycerol(1-) + 0.180268 sphingomyelin d18:1(1+) + 0.0600928 phosphatidyl-L-serine(1-) → lipid component of biomass in the cytoplasm. lipid component of biomass, no gene assigned. PMID 23455439.
- sodium(1+) [extracellular space] + acetate [extracellular space] ⇌ sodium(1+) [cytoplasm] + acetate [cytoplasm]. acetate transport by SMCT1, encoded by SLC5A8. PMID 14966140, 24653705. Na coupled transport of pyruvate, lactate, and short chain fatty acids, i.e., acetate, propionate, and butyrate mediated by SMCT1
- sodium(1+) [extracellular space] + chloride [extracellular space] + glycine betaine [extracellular space] ⇌ sodium(1+) [cytoplasm] + chloride [cytoplasm] + glycine betaine [cytoplasm]. betaine transport by BGT, encoded by SLC6A12. PMID 12839828, 1370453, 15321791, 24653705, 8872956. "BGT1 is a betaine/GABA transporter that protects cells in the hypertonic inner medulla by mediating basolateral betaine uptake and accumulation. BGT1 also transports ?-aminobutyric acid (GABA) (30) and, in fact, has a higher affinity for GABA than betaine. Expression in oocytes indicates that the BGT-1 protein has both betaine and GABA transport activities that are Cl(-)- as well as Na(+)-dependent and functionally similar to betaine and GABA transport in MDCK cells. Betaine and GABA transport were both Na+- and Cl dependent."
- chloride [cytoplasm] + Losartan-E3174/ losartan-M6 [extracellular space] ⇌ chloride [extracellular space] + Losartan-E3174/ losartan-M6 [cytoplasm]. uptake of Losartan-E3174 into hepatocytes, no gene assigned. PMID 12024214, 25345908. Losartan, an antagonist of the angiotensin II receptor (AT1-RA), and its metabolite (EXP-3174) cis inhibited urate uptake and the IC50 of losartan tended to be the same as that of probenecid consistent with the uricosuric property of losartan. URAT1 (GeneID:116085) is expresed in the renal cells and losartan and its active metabolite losartan-1374 was found to be its substrate, mediating antiport with organic anions (preferable chloride, can be substituted with bromide and iodide).
- sodium(1+) [extracellular space] + L-alanine [extracellular space] + chloride [extracellular space] → sodium(1+) [cytoplasm] + L-alanine [cytoplasm] + chloride [cytoplasm]. alanine transport by B0AT3, encoded by SLC6A18 and CLTRN. PMID 15804236, 18400692, 19472175, 19478081, 24653705. We show in this study that the product of Slc6a18 called XT2 is a Na+- and Cl dependent neutral amino acid transporter and displays, compared with B0AT1, a lower K0.5 and a different substrate selectivity. Because of its broad transport selectivity for neutral amino acids, we suggest that it be renamed B0AT3. Exclusive to kidney, responsible for re-absorption of neutral amino acids (gly, ala, val, leu, ile, met, ser, cys, asn, gln, phe, tyr, trp, arg, glu).
- 0.71619 L-alanine + 0.508867 L-argininium(1+) + 0.395779 L-asparagine + 0.499448 L-aspartate(1-) + 0.0659646 L-cysteine + 0.461756 L-glutamine + 0.546558 L-glutamate(1-) + 0.7633 glycine + 0.179051 L-histidine + 0.405212 L-isoleucine + 0.77272 L-leucine + 0.838683 L-lysinium(1+) + 0.216742 L-methionine + 0.367521 L-phenylalanine + 0.584249 L-proline + 0.555992 L-serine + 0.442904 L-threonine + 0.018847 L-tryptophan + 0.226161 L-tyrosine + 0.499448 L-valine + 29.2504 ATP(4-) + 29.2504 H2O → protein component of biomass + 29.2504 ADP(3-) + 29.2504 phosphate + 29.2504 H+ in the cytoplasm. protein component of biomass, no gene assigned. PMID 23455439.
- chloride [cytoplasm] + Losartan-N2-glucuronide / Losartan-M7 [extracellular space] ⇌ chloride [extracellular space] + Losartan-N2-glucuronide / Losartan-M7 [cytoplasm]. uptake of Losartan-N2-glucuronide / Losartan-M7 into hepatocytes, no gene assigned. PMID 12024214, 25345908. Losartan, an antagonist of the angiotensin II receptor (AT1-RA), and its metabolite (EXP-3174) cis inhibited urate uptake and the IC50 of losartan tended to be the same as that of probenecid consistent with the uricosuric property of losartan. URAT1 (GeneID:116085) is expresed in the renal cells and losartan and its active metabolite losartan-1374 was found to be its substrate, mediating antiport with organic anions (preferable chloride, can be substituted with bromide and iodide).
- sodium(1+) [extracellular space] + chloride [extracellular space] + L-argininium(1+) [extracellular space] → sodium(1+) [cytoplasm] + chloride [cytoplasm] + L-argininium(1+) [cytoplasm]. arginine transport by B0AT3, encoded by SLC6A18 and CLTRN. PMID 15804236, 18400692, 19472175, 19478081, 24653705. We show in this study that the product of Slc6a18 called XT2 is a Na+- and Cl dependent neutral amino acid transporter and displays, compared with B0AT1, a lower K0.5 and a different substrate selectivity. Because of its broad transport selectivity for neutral amino acids, we suggest that it be renamed B0AT3. Exclusive to kidney, responsible for re-absorption of neutral amino acids (gly, ala, val, leu, ile, met, ser, cys, asn, gln, phe, tyr, trp, arg, glu).
- chloride [cytoplasm] + Losartan [extracellular space] ⇌ chloride [extracellular space] + Losartan [cytoplasm]. uptake of losartan via antiport into enterocytes, no gene assigned. PMID 12024214, 25345908. Losartan, an antagonist of the angiotensin II receptor (AT1-RA), and its metabolite (EXP-3174) cis inhibited urate uptake and the IC50 of losartan tended to be the same as that of probenecid consistent with the uricosuric property of losartan. URAT1 (GeneID:116085) is expresed in the renal cells and losartan and its active metabolite losartan-1374 was found to be its substrate, mediating antiport with organic anions (preferable chloride, can be substituted with bromide and iodide).
- sodium(1+) [extracellular space] + chloride [extracellular space] + L-asparagine [extracellular space] → sodium(1+) [cytoplasm] + chloride [cytoplasm] + L-asparagine [cytoplasm]. asparagine transport by B0AT3, encoded by SLC6A18 and CLTRN. PMID 15804236, 18400692, 19472175, 19478081, 24653705. We show in this study that the product of Slc6a18 called XT2 is a Na+- and Cl dependent neutral amino acid transporter and displays, compared with B0AT1, a lower K0.5 and a different substrate selectivity. Because of its broad transport selectivity for neutral amino acids, we suggest that it be renamed B0AT3. Exclusive to kidney, responsible for re-absorption of neutral amino acids (gly, ala, val, leu, ile, met, ser, cys, asn, gln, phe, tyr, trp, arg, glu).
- chloride [extracellular space] + Torasemide [cytoplasm] ⇌ chloride [cytoplasm] + Torasemide [extracellular space]. efflux of Torasemide into hepatic vein, no gene assigned. PMID 16934049, 25345908, 9474471. In healthy volunteers and patients with normal renal function, approximately 20% of a dose of torasemide is eliminated unchanged in the urine. The high renal clearance of torasemide indicates that the major part of torasemide is secreted by the proximal tubular anion carrier system. Hence, organic anion antiport mechanism has been assumed for hepatocytes. OAT4 located in the kidney, exchanges organic anions (efflux) for chloride (uptake). In another study, authors found that large variation in the renal clearance of torsemide, which was partially explained by genetic variation in the luminally
- 2-oxoglutarate(2-) [cytoplasm] + sodium(1+) [extracellular space] + Torasemide [extracellular space] ⇌ 2-oxoglutarate(2-) [extracellular space] + sodium(1+) [cytoplasm] + Torasemide [cytoplasm]. uptake of torasemide into hepatocytes via OAT1, encoded by SLC22A6. PMID 10919840, 15039295, 15592327, 16934049, 25345908. OAT1 plays a major role in the renal secretion of preferentially hydrophilic organic anions such as endogenous metabolites, xenobiotics, and drugs. Located on the basolateral side of the proximal tubule cells, it mediates the uptake of these compounds into the cells against a negative membrane potential and in exchange for the Krebs cycle intermediate a-ketoglutarate. Consequently, it is held responsible for the nephrotoxicity of some substances like the endogenous uremic toxins, antiviral drugs, and cephaloridines , as well as the mycotoxin ochratoxin A. Besides kidneys, OAT1 was also detecte
- sodium(1+) [extracellular space] + folic acid [extracellular space] + 2-oxoglutarate(2-) [cytoplasm] ⇌ sodium(1+) [cytoplasm] + folic acid [cytoplasm] + 2-oxoglutarate(2-) [extracellular space]. folate transport by OAT1, encoded by SLC22A6. PMID 11826280, 12852262, 15039295, 24653705. OAT1 plays a major role in the renal secretion of preferentially hydrophilic organic anions such as endogenous metabolites, xenobiotics, and drugs. Located on the basolateral side of the proximal tubule cells, it mediates the uptake of these compounds into the cells against a negative membrane potential and in exchange for the Krebs cycle intermediate a-ketoglutarate. OAT1 shows affinity for folic acid. OAT1 mediates sodium dependant tertiary active transport (PMID: 11826280).
- folic acid [extracellular space] + sulfate [cytoplasm] ⇌ folic acid [cytoplasm] + sulfate [extracellular space]. folate transport by OATS, encoded by SLC22A7 or SLC22A8 or SLC22A11. PMID 12852262, 11826280, 21568705, 24653705. OAT2, 3 & 4 differ from OAT1 in their counter ion (possible candidiates are glutathione or sulphate) and are sodium independant. OATs have affinity for folate, comparable to reduced folate carrier in live and kidney, also cancer cells (PMID: 12852262).
- sodium(1+) [extracellular space] + L-cysteine [extracellular space] ⇌ sodium(1+) [cytoplasm] + L-cysteine [cytoplasm]. cysteine transport by SNAT4, encoded by SLC38A4. PMID 12845534, 16148032, 16621896, 18195088, 19015196, 20304764, 24653705. Symport (Na+ dependant) transport
- sodium(1+) [extracellular space] + L-isoleucine [extracellular space] ⇌ sodium(1+) [cytoplasm] + L-isoleucine [cytoplasm]. isoleucine transport by B0AT2, no gene assigned. PMID 16540203, 21521612, 21568940, 24653705. B0AT2 transports large neutral amino acids and proline in symport with 1Na+ and is only weakly chloride-dependent. Mediates symport mechanism, associated with major depression. Substrates include proline, leucine, valine, isoleucine, methionine.
- sodium(1+) [extracellular space] + L-leucine [extracellular space] ⇌ sodium(1+) [cytoplasm] + L-leucine [cytoplasm]. leucine transport by B0AT2, no gene assigned. PMID 16540203, 21521612, 21568940, 24653705. B0AT2 transports large neutral amino acids and proline in symport with 1Na+ and is only weakly chloride-dependent. Mediates symport mechanism, associated with major depression. Substrates include proline, leucine, valine, isoleucine, methionine.
- sodium(1+) [extracellular space] + L-methionine [extracellular space] ⇌ sodium(1+) [cytoplasm] + L-methionine [cytoplasm]. methionine transport by B0AT2, encoded by SLC38A4. PMID 12845534, 16148032, 16540203, 16621896, 18195088, 19015196, 20304764, 21521612, 21568940, 24653705. B0AT2 transports large neutral amino acids and proline in symport with 1Na+ and is only weakly chloride-dependent. Mediates symport mechanism, associated with major depression. Substrates include proline, leucine, valine, isoleucine, methionine. Symport (Na+ dependant) transport
- sodium(1+) [extracellular space] + propionate [extracellular space] ⇌ sodium(1+) [cytoplasm] + propionate [cytoplasm]. propionate transport by SMCT1, encoded by SLC5A8. PMID 14966140, 24653705. Na coupled transport of pyruvate, lactate, and short chain fatty acids, i.e., acetate, propionate, and butyrate mediated by SMCT1
- sodium(1+) [extracellular space] + L-proline [extracellular space] ⇌ sodium(1+) [cytoplasm] + L-proline [cytoplasm]. proline transport by B0AT2, no gene assigned. PMID 16540203, 21521612, 21568940, 24653705. B0AT2 transports large neutral amino acids and proline in symport with 1Na+ and is only weakly chloride-dependent. Mediates symport mechanism, associated with major depression. Substrates include proline, leucine, valine, isoleucine, methionine.
- sodium(1+) [extracellular space] + pyruvate [extracellular space] ⇌ sodium(1+) [cytoplasm] + pyruvate [cytoplasm]. puryvate transport by SMCT1, encoded by SLC5A8. PMID 14966140, 24653705. Na coupled transport of pyruvate, lactate, and short chain fatty acids, i.e., acetate, propionate, and butyrate mediated by SMCT1
- sodium(1+) [extracellular space] + L-valine [extracellular space] ⇌ sodium(1+) [cytoplasm] + L-valine [cytoplasm]. valine transport by B0AT2, no gene assigned. PMID 16540203, 21521612, 21568940, 24653705. B0AT2 transports large neutral amino acids and proline in symport with 1Na+ and is only weakly chloride-dependent. Mediates symport mechanism, associated with major depression. Substrates include proline, leucine, valine, isoleucine, methionine.
- Torasemide [extracellular space] ⇌ Torasemide [cytoplasm]. uptake of torasemide into enterocytes via diffusion, no gene assigned. PMID 25345908. No specific intestinal transporter for Torasemide has been identified.
- sodium(1+) [extracellular space] + chloride [extracellular space] + L-cysteine [extracellular space] → sodium(1+) [cytoplasm] + chloride [cytoplasm] + L-cysteine [cytoplasm]. cysteine transport by B0AT3, encoded by SLC6A18 and CLTRN. PMID 15804236, 18400692, 19472175, 19478081, 24653705. We show in this study that the product of Slc6a18 called XT2 is a Na+- and Cl dependent neutral amino acid transporter and displays, compared with B0AT1, a lower K0.5 and a different substrate selectivity. Because of its broad transport selectivity for neutral amino acids, we suggest that it be renamed B0AT3. Exclusive to kidney, responsible for re-absorption of neutral amino acids (gly, ala, val, leu, ile, met, ser, cys, asn, gln, phe, tyr, trp, arg, glu).
- sodium(1+) [extracellular space] + chloride [extracellular space] + L-glutamine [extracellular space] → sodium(1+) [cytoplasm] + chloride [cytoplasm] + L-glutamine [cytoplasm]. glutamine transport by B0AT3, encoded by SLC6A18 and CLTRN. PMID 15804236, 18400692, 19472175, 19478081, 24653705. We show in this study that the product of Slc6a18 called XT2 is a Na+- and Cl dependent neutral amino acid transporter and displays, compared with B0AT1, a lower K0.5 and a different substrate selectivity. Because of its broad transport selectivity for neutral amino acids, we suggest that it be renamed B0AT3. Exclusive to kidney, responsible for re-absorption of neutral amino acids (gly, ala, val, leu, ile, met, ser, cys, asn, gln, phe, tyr, trp, arg, glu).
- sodium(1+) [extracellular space] + chloride [extracellular space] + L-isoleucine [extracellular space] → sodium(1+) [cytoplasm] + chloride [cytoplasm] + L-isoleucine [cytoplasm]. iso-leucine transport by B0AT3, encoded by SLC6A18 and CLTRN. PMID 15804236, 18400692, 19472175, 19478081, 24653705. We show in this study that the product of Slc6a18 called XT2 is a Na+- and Cl dependent neutral amino acid transporter and displays, compared with B0AT1, a lower K0.5 and a different substrate selectivity. Because of its broad transport selectivity for neutral amino acids, we suggest that it be renamed B0AT3. Exclusive to kidney, responsible for re-absorption of neutral amino acids (gly, ala, val, leu, ile, met, ser, cys, asn, gln, phe, tyr, trp, arg, glu).
- sodium(1+) [extracellular space] + chloride [extracellular space] + L-leucine [extracellular space] → sodium(1+) [cytoplasm] + chloride [cytoplasm] + L-leucine [cytoplasm]. leucine transport by B0AT3, encoded by SLC6A18 and CLTRN. PMID 15804236, 18400692, 19472175, 19478081, 24653705. We show in this study that the product of Slc6a18 called XT2 is a Na+- and Cl dependent neutral amino acid transporter and displays, compared with B0AT1, a lower K0.5 and a different substrate selectivity. Because of its broad transport selectivity for neutral amino acids, we suggest that it be renamed B0AT3. Exclusive to kidney, responsible for re-absorption of neutral amino acids (gly, ala, val, leu, ile, met, ser, cys, asn, gln, phe, tyr, trp, arg, glu).
- sodium(1+) [extracellular space] + chloride [extracellular space] + L-methionine [extracellular space] → sodium(1+) [cytoplasm] + chloride [cytoplasm] + L-methionine [cytoplasm]. methionine transport by B0AT3, encoded by SLC6A18 and CLTRN. PMID 15804236, 18400692, 19472175, 19478081, 24653705. We show in this study that the product of Slc6a18 called XT2 is a Na+- and Cl dependent neutral amino acid transporter and displays, compared with B0AT1, a lower K0.5 and a different substrate selectivity. Because of its broad transport selectivity for neutral amino acids, we suggest that it be renamed B0AT3. Exclusive to kidney, responsible for re-absorption of neutral amino acids (gly, ala, val, leu, ile, met, ser, cys, asn, gln, phe, tyr, trp, arg, glu).
- sodium(1+) [extracellular space] + chloride [extracellular space] + L-phenylalanine [extracellular space] → sodium(1+) [cytoplasm] + chloride [cytoplasm] + L-phenylalanine [cytoplasm]. phenylalanine transport by B0AT3, encoded by SLC6A18 and CLTRN. PMID 15804236, 18400692, 19472175, 19478081, 24653705. We show in this study that the product of Slc6a18 called XT2 is a Na+- and Cl dependent neutral amino acid transporter and displays, compared with B0AT1, a lower K0.5 and a different substrate selectivity. Because of its broad transport selectivity for neutral amino acids, we suggest that it be renamed B0AT3. Exclusive to kidney, responsible for re-absorption of neutral amino acids (gly, ala, val, leu, ile, met, ser, cys, asn, gln, phe, tyr, trp, arg, glu).
- sodium(1+) [extracellular space] + chloride [extracellular space] + L-serine [extracellular space] → sodium(1+) [cytoplasm] + chloride [cytoplasm] + L-serine [cytoplasm]. serine transport by B0AT3, encoded by SLC6A18 and CLTRN. PMID 15804236, 18400692, 19472175, 19478081, 24653705. We show in this study that the product of Slc6a18 called XT2 is a Na+- and Cl dependent neutral amino acid transporter and displays, compared with B0AT1, a lower K0.5 and a different substrate selectivity. Because of its broad transport selectivity for neutral amino acids, we suggest that it be renamed B0AT3. Exclusive to kidney, responsible for re-absorption of neutral amino acids (gly, ala, val, leu, ile, met, ser, cys, asn, gln, phe, tyr, trp, arg, glu).
- sodium(1+) [extracellular space] + chloride [extracellular space] + L-tryptophan [extracellular space] → sodium(1+) [cytoplasm] + chloride [cytoplasm] + L-tryptophan [cytoplasm]. tyrptophan transport by B0AT3, encoded by SLC6A18 and CLTRN. PMID 15804236, 18400692, 19472175, 19478081, 24653705. We show in this study that the product of Slc6a18 called XT2 is a Na+- and Cl dependent neutral amino acid transporter and displays, compared with B0AT1, a lower K0.5 and a different substrate selectivity. Because of its broad transport selectivity for neutral amino acids, we suggest that it be renamed B0AT3. Exclusive to kidney, responsible for re-absorption of neutral amino acids (gly, ala, val, leu, ile, met, ser, cys, asn, gln, phe, tyr, trp, arg, glu).
- sodium(1+) [extracellular space] + chloride [extracellular space] + L-tyrosine [extracellular space] → sodium(1+) [cytoplasm] + chloride [cytoplasm] + L-tyrosine [cytoplasm]. tyrosine transport by B0AT3, encoded by SLC6A18 and CLTRN. PMID 15804236, 18400692, 19472175, 19478081, 24653705. We show in this study that the product of Slc6a18 called XT2 is a Na+- and Cl dependent neutral amino acid transporter and displays, compared with B0AT1, a lower K0.5 and a different substrate selectivity. Because of its broad transport selectivity for neutral amino acids, we suggest that it be renamed B0AT3. Exclusive to kidney, responsible for re-absorption of neutral amino acids (gly, ala, val, leu, ile, met, ser, cys, asn, gln, phe, tyr, trp, arg, glu).
- sodium(1+) [extracellular space] + chloride [extracellular space] + L-valine [extracellular space] → sodium(1+) [cytoplasm] + chloride [cytoplasm] + L-valine [cytoplasm]. valine transport by B0AT3, encoded by SLC6A18 and CLTRN. PMID 15804236, 18400692, 19472175, 19478081, 24653705. We show in this study that the product of Slc6a18 called XT2 is a Na+- and Cl dependent neutral amino acid transporter and displays, compared with B0AT1, a lower K0.5 and a different substrate selectivity. Because of its broad transport selectivity for neutral amino acids, we suggest that it be renamed B0AT3. Exclusive to kidney, responsible for re-absorption of neutral amino acids (gly, ala, val, leu, ile, met, ser, cys, asn, gln, phe, tyr, trp, arg, glu).
- Losartan [extracellular space] ⇌ Losartan [cytoplasm]. uptake of losartan via diffusion into enterocytes, no gene assigned. PMID 10725273, 18824524, 25345908. diffusion reaction has been assumed since no conclusive evidence of a specific transport protein exists. Pgp has been shown to act as an efflux transporter in CaCo2 cells for losartan alone but not for its active metabolite losartan-1374. No PEPT1-specific uptake of valsartan and losartan was found in HeLa cells.
- Losartan-N2-glucuronide / Losartan-M7 [extracellular space] ⇌ Losartan-N2-glucuronide / Losartan-M7 [cytoplasm]. uptake of Losartan-N2-glucuronide / Losartan-M7 into hepatocytes via diffusion, no gene assigned. PMID 16029066, 25345908. diffusion reaction assumed due to lack of specific transport protein
- Losartan-E3174/ losartan-M6 [extracellular space] ⇌ Losartan-E3174/ losartan-M6 [cytoplasm]. uptake of Losartan-E3174 into hepatocytes via diffusion, no gene assigned. PMID 16029066, 25345908. diffusion reaction assumed due to lack of specific transport protein
- H2O [extracellular space] + glycerol [extracellular space] ⇌ H2O [cytoplasm] + glycerol [cytoplasm]. water and glycerol transport by AQP, encoded by AQP10 or AQP3 or AQP7 or AQP9. PMID 12948772, 15557734, 16079275, 17571212, 22248325, 24653705. AQP3,7,9 & 10 are aquaglyceroporins
- cholesterol + gamma-linolenoyl-CoA(4-) → coenzyme A(4-) + Cholesterol-ester-ala in the endoplasmic reticulum. EC:2.3.1.26, encoded by SOAT1 or SOAT2. PMID 2760547, 7822296, 9242919.
- H2O + Cholesterol-ester-ala → H+ + cholesterol + alpha-linolenate in the endoplasmic reticulum. EC:3.1.1.13, encoded by CEL or LIPA. PMID 11230747, 8112342.
- cholesterol + arachidonoyl-CoA(4-) → coenzyme A(4-) + Cholesterol-ester-arach in the endoplasmic reticulum. EC:2.3.1.26, encoded by SOAT1 or SOAT2. PMID 2760547, 7822296, 9242919.
- H2O + Cholesterol-ester-arach → arachidonate + H+ + cholesterol in the endoplasmic reticulum. EC:3.1.1.13, encoded by CEL or LIPA. PMID 11230747, 8112342.
- oxypurinol [extracellular space] ⇌ oxypurinol [cytoplasm]. uptake of oxypurinol by hepatocytes, encoded by SLC22A7. PMID 17655371, 25345908. OAT2 transporter mediated uptake of drugs at the sinusoidal membrane. Operates in an antiport system, however, counter ion species remains unknown.
- H+ [cytoplasm] + oxypurinol [cytoplasm] ⇌ H+ [extracellular space] + oxypurinol [extracellular space]. release of oxypurinol into portal blood, no gene assigned. PMID 17655371, 25345908. release into the portal blood, same as allopurinol